A KEGG organism pathway
Organism: Actinoallomurus sp. NBC_01490 (Prokaryotes > Bacteria > Actinomycetota > Actinoallomurus) (part 1 of 3)
Derived from the reference map by orthology, which does not show that the pathway is active here.

## Reaction sequence 1
1. Pyruvate <=> (S)-2-Acetolactate. (S)-2-Acetolactate + CO2 <=> 2 Pyruvate (R00226, EC 2.2.1.6). Catalysed by acetolactate synthase I/II/III large subunit: OG417_16240, OG417_25745, OG417_33565; acetolactate synthase I/III small subunit: ilvN (OG417_16245).
2. (S)-2-Acetolactate <=> 3-Hydroxy-3-methyl-2-oxobutanoic acid (R05071, EC 1.1.1.86). Catalysed by ketol-acid reductoisomerase: ilvC (OG417_16250).
3. 3-Hydroxy-3-methyl-2-oxobutanoic acid <=> (R)-2,3-Dihydroxy-3-methylbutanoate. (R)-2,3-Dihydroxy-3-methylbutanoate + NADP+ <=> 3-Hydroxy-3-methyl-2-oxobutanoic acid + NADPH + H+ (R04440, EC 1.1.1.86). Catalysed by ketol-acid reductoisomerase: ilvC.
* Alternative to steps 2-3: (S)-2-Acetolactate => (R)-2,3-Dihydroxy-3-methylbutanoate. (R)-2,3-Dihydroxy-3-methylbutanoate + NADP+ <=> (S)-2-Acetolactate + NADPH + H+ (R04439, EC 1.1.1.86). Catalysed by ketol-acid reductoisomerase: ilvC.
4. (R)-2,3-Dihydroxy-3-methylbutanoate <=> 3-Methyl-2-oxobutanoic acid. (R)-2,3-Dihydroxy-3-methylbutanoate <=> 3-Methyl-2-oxobutanoic acid + H2O (R04441, EC 4.2.1.9). Catalysed by dihydroxy-acid dehydratase: ilvD (OG417_04600), OG417_13210, ilvD (OG417_14450), ilvD (OG417_15775).
5. 3-Methyl-2-oxobutanoic acid <=> L-Valine. L-Valine + 2-Oxoglutarate <=> 3-Methyl-2-oxobutanoic acid + L-Glutamate (R01214, EC 2.6.1.42). Catalysed by branched-chain amino acid aminotransferase: OG417_16335, OG417_25605.
6. New starting compound: 2-Oxobutanoate <=> (S)-2-Aceto-2-hydroxybutanoate. Pyruvate + 2-Oxobutanoate <=> (S)-2-Aceto-2-hydroxybutanoate + CO2 (R08648, EC 2.2.1.6). Catalysed by acetolactate synthase I/II/III large subunit: OG417_16240, OG417_25745, OG417_33565; acetolactate synthase I/III small subunit: ilvN.
7. (S)-2-Aceto-2-hydroxybutanoate <=> (R)-3-Hydroxy-3-methyl-2-oxopentanoate (R05069, EC 1.1.1.86). Catalysed by ketol-acid reductoisomerase: ilvC.
8. (R)-3-Hydroxy-3-methyl-2-oxopentanoate <=> (R)-2,3-Dihydroxy-3-methylpentanoate. (R)-2,3-Dihydroxy-3-methylpentanoate + NADP+ <=> (R)-3-Hydroxy-3-methyl-2-oxopentanoate + NADPH + H+ (R05068, EC 1.1.1.86). Catalysed by ketol-acid reductoisomerase: ilvC.
9. (R)-2,3-Dihydroxy-3-methylpentanoate <=> (S)-3-Methyl-2-oxopentanoic acid. (R)-2,3-Dihydroxy-3-methylpentanoate <=> (S)-3-Methyl-2-oxopentanoic acid + H2O (R05070, EC 4.2.1.9). Catalysed by dihydroxy-acid dehydratase: ilvD, OG417_13210.
10. (S)-3-Methyl-2-oxopentanoic acid <=> L-Isoleucine. L-Isoleucine + 2-Oxoglutarate <=> (S)-3-Methyl-2-oxopentanoic acid + L-Glutamate (R02199, EC 2.6.1.42). Catalysed by branched-chain amino acid aminotransferase: OG417_16335, OG417_25605.

## Reaction sequence 2
1. D-Glyceraldehyde 3-phosphate + Pyruvate <=> 1-Deoxy-D-xylulose 5-phosphate. Pyruvate + D-Glyceraldehyde 3-phosphate <=> 1-Deoxy-D-xylulose 5-phosphate + CO2 (R05636, EC 2.2.1.7). Catalysed by 1-deoxy-D-xylulose-5-phosphate synthase: dxs (OG417_38705).
2. 1-Deoxy-D-xylulose 5-phosphate <=> 2-C-Methyl-D-erythritol 4-phosphate. 2-C-Methyl-D-erythritol 4-phosphate + NADP+ <=> 1-Deoxy-D-xylulose 5-phosphate + NADPH + H+ (R05688, EC 1.1.1.267). Catalysed by 1-deoxy-D-xylulose-5-phosphate reductoisomerase: dxr (OG417_17225).
3. 2-C-Methyl-D-erythritol 4-phosphate <=> 4-(Cytidine 5'-diphospho)-2-C-methyl-D-erythritol. 2-C-Methyl-D-erythritol 4-phosphate + CTP <=> 4-(Cytidine 5'-diphospho)-2-C-methyl-D-erythritol + Diphosphate (R05633, EC 2.7.7.60). Catalysed by 2-C-methyl-D-erythritol 4-phosphate cytidylyltransferase: ispD (OG417_06870).
4. 4-(Cytidine 5'-diphospho)-2-C-methyl-D-erythritol <=> 2-Phospho-4-(cytidine 5'-diphospho)-2-C-methyl-D-erythritol. 4-(Cytidine 5'-diphospho)-2-C-methyl-D-erythritol + ATP <=> 2-Phospho-4-(cytidine 5'-diphospho)-2-C-methyl-D-erythritol + ADP (R05634, EC 2.7.1.148). Catalysed by 4-diphosphocytidyl-2-C-methyl-D-erythritol kinase: OG417_44145.
5. 2-Phospho-4-(cytidine 5'-diphospho)-2-C-methyl-D-erythritol <=> 2-C-Methyl-D-erythritol 2,4-cyclodiphosphate. 2-Phospho-4-(cytidine 5'-diphospho)-2-C-methyl-D-erythritol <=> 2-C-Methyl-D-erythritol 2,4-cyclodiphosphate + CMP (R05637, EC 4.6.1.12). Catalysed by 2-C-methyl-D-erythritol 2,4-cyclodiphosphate synthase: ispF (OG417_46565).
6. 2-C-Methyl-D-erythritol 2,4-cyclodiphosphate <=> 1-Hydroxy-2-methyl-2-butenyl 4-diphosphate. 2-C-Methyl-D-erythritol 2,4-cyclodiphosphate + 2 Reduced ferredoxin <=> 1-Hydroxy-2-methyl-2-butenyl 4-diphosphate + H2O + 2 Oxidized ferredoxin (R08689, EC 1.17.7.1). Catalysed by (E)-4-hydroxy-3-methylbut-2-enyl-diphosphate synthase: ispG (OG417_17235). Alternatively: 1-Hydroxy-2-methyl-2-butenyl 4-diphosphate + H2O + Oxidized flavodoxin <=> 2-C-Methyl-D-erythritol 2,4-cyclodiphosphate + Reduced flavodoxin (R10859, EC 1.17.7.3). Catalysed by (E)-4-hydroxy-3-methylbut-2-enyl-diphosphate synthase: ispG.
7. 1-Hydroxy-2-methyl-2-butenyl 4-diphosphate <=> Isopentenyl diphosphate. 1-Hydroxy-2-methyl-2-butenyl 4-diphosphate + 2 Reduced ferredoxin + 2 H+ <=> Isopentenyl diphosphate + 2 Oxidized ferredoxin + H2O (R05884, EC 1.17.7.4). Catalysed by 4-hydroxy-3-methylbut-2-en-1-yl diphosphate reductase: OG417_43320.
8. Isopentenyl diphosphate <=> Dimethylallyl diphosphate (R01123, EC 5.3.3.2). Catalysed by isopentenyl-diphosphate Delta-isomerase: idi (OG417_38710).

## Reaction sequence 3
1. L-Glutamyl-tRNA(Glu) <=> (S)-4-Amino-5-oxopentanoate. L-Glutamyl-tRNA(Glu) + NADPH + H+ <=> (S)-4-Amino-5-oxopentanoate + tRNA(Glu) + NADP+ (R04109, EC 1.2.1.70). Catalysed by glutamyl-tRNA reductase: OG417_49585.
2. (S)-4-Amino-5-oxopentanoate <=> 5-Aminolevulinate. 5-Aminolevulinate <=> (S)-4-Amino-5-oxopentanoate (R02272, EC 5.4.3.8). Catalysed by glutamate-1-semialdehyde 2,1-aminomutase: OG417_13695, hemL (OG417_49560), OG417_50675.
3. 5-Aminolevulinate <=> Porphobilinogen. 2 5-Aminolevulinate <=> Porphobilinogen + 2 H2O (R00036, EC 4.2.1.24). Catalysed by porphobilinogen synthase: hemB (OG417_49570).
4. Porphobilinogen <=> Hydroxymethylbilane. 4 Porphobilinogen + H2O <=> Hydroxymethylbilane + 4 Ammonia (R00084, EC 2.5.1.61). Catalysed by hydroxymethylbilane synthase: hemC (OG417_35245), hemC (OG417_49580).
5. Hydroxymethylbilane <=> Uroporphyrinogen III. Hydroxymethylbilane <=> Uroporphyrinogen III + H2O (R03165, EC 4.2.1.75). Catalysed by uroporphyrinogen-III synthase: OG417_22910, OG417_23190, OG417_30050; uroporphyrinogen III methyltransferase / synthase: OG417_49575.
6. Uroporphyrinogen III <=> Precorrin 2. 2 S-Adenosyl-L-methionine + Uroporphyrinogen III <=> 2 S-Adenosyl-L-homocysteine + Precorrin 2 (R03194, EC 2.1.1.107). Catalysed by uroporphyrin-III C-methyltransferase / precorrin-2 dehydrogenase / sirohydrochlorin ferrochelatase: cobA (OG417_14315); uroporphyrinogen III methyltransferase / synthase: OG417_49575.
7. Precorrin 2 <=> Sirohydrochlorin. Precorrin 2 + NAD+ <=> Sirohydrochlorin + NADH + H+ (R03947, EC 1.3.1.76). Catalysed by uroporphyrin-III C-methyltransferase / precorrin-2 dehydrogenase / sirohydrochlorin ferrochelatase: cobA.
8. Sirohydrochlorin <=> Siroheme. Siroheme + 2 H+ <=> Fe2+ + Sirohydrochlorin (R02864, EC 4.99.1.4). Catalysed by uroporphyrin-III C-methyltransferase / precorrin-2 dehydrogenase / sirohydrochlorin ferrochelatase: cobA.

## Reaction sequence 4
1. Chorismate <=> Anthranilate. Chorismate + Ammonia <=> Anthranilate + Pyruvate + H2O (R00985, EC 4.1.3.27). Catalysed by anthranilate synthase: OG417_31205. Alternatively: Chorismate + L-Glutamine <=> Anthranilate + Pyruvate + L-Glutamate (R00986, EC 4.1.3.27). Catalysed by anthranilate synthase: OG417_31205.
2. Anthranilate <=> N-(5-Phospho-D-ribosyl)anthranilate. N-(5-Phospho-D-ribosyl)anthranilate + Diphosphate <=> Anthranilate + 5-Phospho-alpha-D-ribose 1-diphosphate (R01073, EC 2.4.2.18). Catalysed by anthranilate phosphoribosyltransferase: trpD (OG417_19490).
3. N-(5-Phospho-D-ribosyl)anthranilate <=> 1-(2-Carboxyphenylamino)-1-deoxy-D-ribulose 5-phosphate (R03509, EC 5.3.1.24). Catalysed by phosphoribosyl isomerase A: priA (OG417_20730).
4. 1-(2-Carboxyphenylamino)-1-deoxy-D-ribulose 5-phosphate <=> Indoleglycerol phosphate. 1-(2-Carboxyphenylamino)-1-deoxy-D-ribulose 5-phosphate <=> Indoleglycerol phosphate + CO2 + H2O (R03508, EC 4.1.1.48). Catalysed by indole-3-glycerol phosphate synthase: trpC (OG417_20850).
5. Indoleglycerol phosphate <=> L-Tryptophan. L-Serine + Indoleglycerol phosphate <=> L-Tryptophan + D-Glyceraldehyde 3-phosphate + H2O (R02722, EC 4.2.1.20). Catalysed by tryptophan synthase alpha chain: trpA (OG417_20860), trpA (OG417_21735); tryptophan synthase beta chain: trpB (OG417_20855), trpB (OG417_21740).

## Reaction sequence 5
1. Acetyl-CoA + Oxaloacetate <=> Citrate. Citrate + CoA <=> Acetyl-CoA + H2O + Oxaloacetate (R00351, EC 2.3.3.1). Catalysed by citrate synthase: OG417_37585, OG417_46100, OG417_53755.
2. Citrate <=> cis-Aconitate. Citrate <=> cis-Aconitate + H2O (R01325, EC 4.2.1.3). Catalysed by aconitate hydratase A / 2-methylisocitrate dehydratase: OG417_38720.
3. cis-Aconitate <=> Isocitrate. Isocitrate <=> cis-Aconitate + H2O (R01900, EC 4.2.1.3). Catalysed by aconitate hydratase A / 2-methylisocitrate dehydratase: OG417_38720.
4. Isocitrate <=> Glyoxylate. Isocitrate <=> Succinate + Glyoxylate (R00479, EC 4.1.3.1). Catalysed by isocitrate/methylisocitrate lyase: aceA (OG417_23580).
5. Acetyl-CoA + Glyoxylate <=> (S)-Malate. (S)-Malate + CoA <=> Acetyl-CoA + H2O + Glyoxylate (R00472, EC 2.3.3.9). Catalysed by malate synthase: aceB (OG417_18065).
6. (S)-Malate <=> Oxaloacetate. (S)-Malate + NAD+ <=> Oxaloacetate + NADH + H+ (R00342, EC 1.1.1.37). Catalysed by malate dehydrogenase: OG417_06275.

## Reaction sequence 6
1. L-Aspartate <=> 4-Phospho-L-aspartate. ATP + L-Aspartate <=> ADP + 4-Phospho-L-aspartate (R00480, EC 2.7.2.4). Catalysed by aspartate kinase: OG417_01240.
2. 4-Phospho-L-aspartate <=> L-Aspartate 4-semialdehyde. L-Aspartate 4-semialdehyde + Orthophosphate + NADP+ <=> 4-Phospho-L-aspartate + NADPH + H+ (R02291, EC 1.2.1.11). Catalysed by aspartate-semialdehyde dehydrogenase: OG417_01235, OG417_47925.
3. L-Aspartate 4-semialdehyde <=> L-Homoserine. L-Homoserine + NAD+ <=> L-Aspartate 4-semialdehyde + NADH + H+ (R01773, EC 1.1.1.3). Catalysed by homoserine dehydrogenase: OG417_09530. Alternatively: L-Homoserine + NADP+ <=> L-Aspartate 4-semialdehyde + NADPH + H+ (R01775, EC 1.1.1.3). Catalysed by homoserine dehydrogenase: OG417_09530.
4. L-Homoserine <=> O-Phospho-L-homoserine. ATP + L-Homoserine <=> ADP + O-Phospho-L-homoserine (R01771, EC 2.7.1.39). Catalysed by homoserine kinase: thrB (OG417_09570).
5. O-Phospho-L-homoserine <=> L-Threonine. O-Phospho-L-homoserine + H2O <=> L-Threonine + Orthophosphate (R01466, EC 4.2.3.1). Catalysed by threonine synthase: thrC (OG417_09565), OG417_13280, OG417_30465, OG417_38375, thrC (OG417_46305).

## Reaction sequence 7 (genes listed for only part of it)
1. Geranylgeranyl diphosphate <=> Prephytoene diphosphate. 2 Geranylgeranyl diphosphate <=> Diphosphate + Prephytoene diphosphate (R02065, EC 2.5.1.32). Catalysed by 15-cis-phytoene synthase: OG417_12410, hpnD (OG417_26115).
2. Prephytoene diphosphate <=> 15-cis-Phytoene. Prephytoene diphosphate <=> Diphosphate + 15-cis-Phytoene (R04218, EC 2.5.1.32). Catalysed by 15-cis-phytoene synthase: OG417_12410, hpnD.
3. 15-cis-Phytoene <=> 15,9'-dicis-Phytofluene. Reaction R09653. No gene is listed for this step.
4. 15,9'-dicis-Phytofluene <=> 9,15,9'-tricis-zeta-Carotene. Reaction R09654. No gene is listed for this step.
5. 9,15,9'-tricis-zeta-Carotene <=> 9,9'-dicis-zeta-Carotene. Reaction R09655. No gene is listed for this step.
6. 9,9'-dicis-zeta-Carotene <=> 7,9,9'-tricis-Neurosporene. Reaction R09656. No gene is listed for this step.
7. 7,9,9'-tricis-Neurosporene <=> 7,9,7',9'-tetracis-Lycopene. Reaction R09658. No gene is listed for this step.
8. 7,9,7',9'-tetracis-Lycopene <=> Lycopene. Reaction R07512. No gene is listed for this step.
9. From the product of step 2: 15-cis-Phytoene <=> all-trans-Phytofluene. 15-cis-Phytoene + Acceptor <=> all-trans-Phytofluene + Reduced acceptor (R09692, EC 1.3.99.28, 1.3.99.29, 1.3.99.31). Catalysed by phytoene desaturase: crtI (OG417_12415).
10. all-trans-Phytofluene <=> all-trans-zeta-Carotene. all-trans-Phytofluene + Acceptor <=> all-trans-zeta-Carotene + Reduced acceptor (R04787, EC 1.3.99.28, 1.3.99.29, 1.3.99.31). Catalysed by phytoene desaturase: crtI.
11. all-trans-zeta-Carotene <=> all-trans-Neurosporene. all-trans-zeta-Carotene + Reduced acceptor + Oxygen <=> all-trans-Neurosporene + 2 H2O + Acceptor (R04798, EC 1.3.99.26, 1.3.99.28, 1.3.99.31). Catalysed by phytoene desaturase: crtI.
12. all-trans-Neurosporene <=> Lycopene. all-trans-Neurosporene + Reduced acceptor + Oxygen <=> Lycopene + Acceptor + 2 H2O (R04800, EC 1.3.99.26, 1.3.99.31). Catalysed by phytoene desaturase: crtI.

## Reaction sequence 8
1. Ammonia <=> L-Glutamine. ATP + L-Glutamate + Ammonia <=> ADP + Orthophosphate + L-Glutamine (R00253, EC 6.3.1.2). Catalysed by glutamine synthetase: OG417_04660, OG417_19190, glnA (OG417_19295), OG417_40065.
2. L-Glutamine <=> Carbamoyl phosphate. 2 ATP + L-Glutamine + HCO3- + H2O <=> 2 ADP + Orthophosphate + L-Glutamate + Carbamoyl phosphate (R00575, EC 6.3.5.5). Catalysed by carbamoyl-phosphate synthase large subunit: carB (OG417_19825); carbamoyl-phosphate synthase small subunit: carA (OG417_19815).
3. Carbamoyl phosphate <=> L-Citrulline. Carbamoyl phosphate + L-Ornithine <=> Orthophosphate + L-Citrulline (R01398, EC 2.1.3.3). Catalysed by ornithine carbamoyltransferase: argF (OG417_27515).
4. L-Citrulline <=> N-(L-Arginino)succinate. ATP + L-Citrulline + L-Aspartate <=> AMP + Diphosphate + N-(L-Arginino)succinate (R01954, EC 6.3.4.5). Catalysed by argininosuccinate synthase: argG (OG417_47560).
5. N-(L-Arginino)succinate <=> L-Arginine. N-(L-Arginino)succinate <=> Fumarate + L-Arginine (R01086, EC 4.3.2.1). Catalysed by argininosuccinate lyase: argH (OG417_27125).
6. L-Arginine <=> CO2 + Ammonia. L-Arginine + 2 H2O <=> L-Ornithine + CO2 + 2 Ammonia (R13308, EC 3.5.3.27). Catalysed by arginine dihydrolase: OG417_43085.

## Reaction sequence 9
1. L-Valine <=> 3-Methyl-2-oxobutanoic acid. Reaction R01214 (OG417_16335, OG417_25605), as in step 5 of reaction sequence 1.
2. 3-Methyl-2-oxobutanoic acid <=> 2-Dehydropantoate. 5,10-Methylenetetrahydrofolate + 3-Methyl-2-oxobutanoic acid + H2O <=> Tetrahydrofolate + 2-Dehydropantoate (R01226, EC 2.1.2.11). Catalysed by 3-methyl-2-oxobutanoate hydroxymethyltransferase: panB (OG417_19120), OG417_26290.
3. 2-Dehydropantoate <=> (R)-Pantoate. (R)-Pantoate + NADP+ <=> 2-Dehydropantoate + NADPH + H+ (R02472, EC 1.1.1.169). Catalysed by 2-dehydropantoate 2-reductase: OG417_13915, OG417_19105, OG417_27600, OG417_33140.
4. New starting compound: L-Aspartate <=> beta-Alanine. L-Aspartate <=> beta-Alanine + CO2 (R00489, EC 4.1.1.11, 4.1.1.15). Catalysed by aspartate 1-decarboxylase: OG417_49900; glutamate decarboxylase: OG417_06995, OG417_24750.
5. (R)-Pantoate + beta-Alanine <=> Pantothenate. ATP + (R)-Pantoate + beta-Alanine <=> AMP + Diphosphate + Pantothenate (R02473, EC 6.3.2.1). Catalysed by pantoate--beta-alanine ligase: panC (OG417_49915).

## Reaction sequence 10
1. 3-Methyl-2-oxobutanoic acid + Acetyl-CoA <=> alpha-Isopropylmalate. alpha-Isopropylmalate + CoA <=> Acetyl-CoA + 3-Methyl-2-oxobutanoic acid + H2O (R01213, EC 2.3.3.13). Catalysed by 2-isopropylmalate synthase: cimA (OG417_16340), leuA (OG417_18320).
2. alpha-Isopropylmalate <=> (2R,3S)-3-Isopropylmalate. alpha-Isopropylmalate <=> 2-Isopropylmaleate + H2O (R03968, EC 4.2.1.33). Catalysed by 3-isopropylmalate/(R)-2-methylmalate dehydratase large subunit: leuC (OG417_16610), OG417_32840; 3-isopropylmalate/(R)-2-methylmalate dehydratase small subunit: leuD (OG417_16615), OG417_32845. Then: (2R,3S)-3-Isopropylmalate <=> 2-Isopropylmaleate + H2O (R04001, EC 4.2.1.33). Catalysed by 3-isopropylmalate/(R)-2-methylmalate dehydratase large subunit: leuC, OG417_32840; 3-isopropylmalate/(R)-2-methylmalate dehydratase small subunit: leuD, OG417_32845.
3. (2R,3S)-3-Isopropylmalate => 4-Methyl-2-oxopentanoate. (2R,3S)-3-Isopropylmalate + NAD+ <=> (2S)-2-Isopropyl-3-oxosuccinate + NADH + H+ (R04426, EC 1.1.1.85). Catalysed by 3-isopropylmalate dehydrogenase: OG417_16330. Then: 4-Methyl-2-oxopentanoate + CO2 <=> (2S)-2-Isopropyl-3-oxosuccinate (R01652). Non-enzymatic.

## Reaction sequence 11
1. Dimethylallyl diphosphate + Isopentenyl diphosphate <=> Geranyl diphosphate. Dimethylallyl diphosphate + Isopentenyl diphosphate <=> Diphosphate + Geranyl diphosphate (R01658, EC 2.5.1.1). Catalysed by geranylgeranyl diphosphate synthase, type I: OG417_13535, OG417_19750, OG417_26125.
2. Geranyl diphosphate + Isopentenyl diphosphate <=> trans,trans-Farnesyl diphosphate. Geranyl diphosphate + Isopentenyl diphosphate <=> Diphosphate + trans,trans-Farnesyl diphosphate (R02003, EC 2.5.1.10). Catalysed by geranylgeranyl diphosphate synthase, type I: OG417_13535, OG417_19750, OG417_26125.
3. trans,trans-Farnesyl diphosphate + Isopentenyl diphosphate <=> Geranylgeranyl diphosphate. trans,trans-Farnesyl diphosphate + Isopentenyl diphosphate <=> Diphosphate + Geranylgeranyl diphosphate (R02061, EC 2.5.1.29). Catalysed by geranylgeranyl diphosphate synthase, type I: OG417_13535, OG417_19750, OG417_26125.

## Reaction sequence 12 (genes listed for only part of it)
1. 5-Phospho-alpha-D-ribose 1-diphosphate <=> 1-(5-Phospho-D-ribosyl)-ATP. 1-(5-Phospho-D-ribosyl)-ATP + Diphosphate <=> ATP + 5-Phospho-alpha-D-ribose 1-diphosphate (R01071, EC 2.4.2.17). Catalysed by ATP phosphoribosyltransferase: hisG (OG417_19965).
2. 1-(5-Phospho-D-ribosyl)-ATP <=> Phosphoribosyl-AMP. Reaction R04035. No gene is listed for this step.
3. Phosphoribosyl-AMP <=> 5-(5-Phospho-D-ribosylaminoformimino)-1-(5-phosphoribosyl)-imidazole-4-carboxamide. Phosphoribosyl-AMP + H2O <=> 5-(5-Phospho-D-ribosylaminoformimino)-1-(5-phosphoribosyl)-imidazole-4-carboxamide (R04037, EC 3.5.4.19). Catalysed by phosphoribosyl-AMP cyclohydrolase: hisI (OG417_20830), OG417_45405.
4. 5-(5-Phospho-D-ribosylaminoformimino)-1-(5-phosphoribosyl)-imidazole-4-carboxamide <=> N-(5'-Phospho-D-1'-ribulosylformimino)-5-amino-1-(5''-phospho-D-ribosyl)-4-imidazolecarboxamide (R04640, EC 5.3.1.16). Catalysed by phosphoribosyl isomerase A: priA.
5. N-(5'-Phospho-D-1'-ribulosylformimino)-5-amino-1-(5''-phospho-D-ribosyl)-4-imidazolecarboxamide <=> D-erythro-1-(Imidazol-4-yl)glycerol 3-phosphate. N-(5'-Phospho-D-1'-ribulosylformimino)-5-amino-1-(5''-phospho-D-ribosyl)-4-imidazolecarboxamide + L-Glutamine <=> D-erythro-1-(Imidazol-4-yl)glycerol 3-phosphate + 1-(5'-Phosphoribosyl)-5-amino-4-imidazolecarboxamide + L-Glutamate (R04558, EC 4.3.2.10). Catalysed by imidazole glycerol-phosphate synthase subunit HisF: hisF (OG417_20735); imidazole glycerol-phosphate synthase subunit HisH: hisH (OG417_20720).
6. D-erythro-1-(Imidazol-4-yl)glycerol 3-phosphate <=> 3-(Imidazol-4-yl)-2-oxopropyl phosphate. D-erythro-1-(Imidazol-4-yl)glycerol 3-phosphate <=> 3-(Imidazol-4-yl)-2-oxopropyl phosphate + H2O (R03457, EC 4.2.1.19). Catalysed by imidazoleglycerol-phosphate dehydratase: hisB (OG417_20715).
7. 3-(Imidazol-4-yl)-2-oxopropyl phosphate <=> L-Histidinol phosphate. L-Histidinol phosphate + 2-Oxoglutarate <=> 3-(Imidazol-4-yl)-2-oxopropyl phosphate + L-Glutamate (R03243, EC 2.6.1.9). Catalysed by histidinol-phosphate aminotransferase: hisC (OG417_03630), cobC (OG417_14305), OG417_20710.
8. L-Histidinol phosphate <=> L-Histidinol. L-Histidinol phosphate + H2O <=> L-Histidinol + Orthophosphate (R03013, EC 3.1.3.15). Catalysed by histidinol-phosphatase: hisN (OG417_14655).
9. L-Histidinol <=> L-Histidinal. L-Histidinol + NAD+ <=> L-Histidinal + NADH + H+ (R03012, EC 1.1.1.23). Catalysed by histidinol dehydrogenase: hisD (OG417_20705).
10. L-Histidinal <=> L-Histidine. L-Histidinal + H2O + NAD+ <=> L-Histidine + NADH + H+ (R01163, EC 1.1.1.23). Catalysed by histidinol dehydrogenase: hisD.

## Reaction sequence 13 (genes listed for only part of it)
1. L-Glutamate <=> L-Glutamyl-tRNA(Glu). tRNA(Glu) + L-Glutamate + ATP <=> L-Glutamyl-tRNA(Glu) + Diphosphate + AMP (R05578, EC 6.1.1.17). Catalysed by glutamyl-tRNA synthetase: gltX (OG417_16365).
2. L-Glutamyl-tRNA(Glu) <=> (S)-4-Amino-5-oxopentanoate. Reaction R04109 (OG417_49585), as in step 1 of reaction sequence 3.
3. (S)-4-Amino-5-oxopentanoate <=> 5-Aminolevulinate. Reaction R02272 (OG417_13695, hemL, OG417_50675), as in step 2 of reaction sequence 3.
4. 5-Aminolevulinate <=> Porphobilinogen. Reaction R00036 (hemB), as in step 3 of reaction sequence 3.
5. Porphobilinogen <=> Hydroxymethylbilane. Reaction R00084 (hemC), as in step 4 of reaction sequence 3.
6. Hydroxymethylbilane <=> Uroporphyrinogen III. Reaction R03165 (OG417_22910, OG417_23190, OG417_30050, OG417_49575), as in step 5 of reaction sequence 3.
7. Uroporphyrinogen III <=> Coproporphyrinogen III. Uroporphyrinogen III <=> Coproporphyrinogen III + 4 CO2 (R03197, EC 4.1.1.37). Catalysed by uroporphyrinogen decarboxylase: hemE (OG417_15415), hemE (OG417_38620).
8. Coproporphyrinogen III <=> Protoporphyrinogen IX. Reaction R03220 or R06895. No gene is listed for this step.
9. Protoporphyrinogen IX <=> Protoporphyrin. Protoporphyrinogen IX + 3 Oxygen <=> Protoporphyrin + 3 Hydrogen peroxide (R03222, EC 1.3.3.4). Catalysed by protoporphyrinogen/coproporphyrinogen III oxidase: hemG (OG417_38610).
10. Protoporphyrin <=> Heme. Protoporphyrin + Fe2+ <=> Heme + 2 H+ (R00310, EC 4.98.1.1). Catalysed by protoporphyrin/coproporphyrin ferrochelatase: OG417_39145.

## Reaction sequence 14 (genes listed for only part of it)
1. GTP <=> 2,5-Diamino-6-(5-phospho-D-ribosylamino)pyrimidin-4(3H)-one. GTP + 4 H2O <=> Formate + 2,5-Diamino-6-(5-phospho-D-ribosylamino)pyrimidin-4(3H)-one + 2 Orthophosphate (R00425, EC 3.5.4.25). Catalysed by 3,4-dihydroxy 2-butanone 4-phosphate synthase / GTP cyclohydrolase II: OG417_19955.
2. 2,5-Diamino-6-(5-phospho-D-ribosylamino)pyrimidin-4(3H)-one <=> 5-Amino-6-(5'-phosphoribosylamino)uracil. 2,5-Diamino-6-(5-phospho-D-ribosylamino)pyrimidin-4(3H)-one + H2O <=> 5-Amino-6-(5'-phosphoribosylamino)uracil + Ammonia (R03459, EC 3.5.4.26). Catalysed by diaminohydroxyphosphoribosylaminopyrimidine deaminase / 5-amino-6-(5-phosphoribosylamino)uracil reductase: ribD (OG417_19940).
3. 5-Amino-6-(5'-phosphoribosylamino)uracil <=> 5-Amino-6-(5'-phospho-D-ribitylamino)uracil. 5-Amino-6-(5'-phospho-D-ribitylamino)uracil + NADP+ <=> 5-Amino-6-(5'-phosphoribosylamino)uracil + NADPH + H+ (R03458, EC 1.1.1.193). Catalysed by diaminohydroxyphosphoribosylaminopyrimidine deaminase / 5-amino-6-(5-phosphoribosylamino)uracil reductase: ribD.
4. 5-Amino-6-(5'-phospho-D-ribitylamino)uracil <=> 5-Amino-6-(1-D-ribitylamino)uracil. Reaction R07280. No gene is listed for this step.
5. New starting compound: D-Ribulose 5-phosphate <=> L-3,4-Dihydroxybutan-2-one 4-phosphate. D-Ribulose 5-phosphate <=> L-3,4-Dihydroxybutan-2-one 4-phosphate + Formate (R07281, EC 4.1.99.12). Catalysed by 3,4-dihydroxy 2-butanone 4-phosphate synthase / GTP cyclohydrolase II: OG417_19955.
6. 5-Amino-6-(1-D-ribitylamino)uracil + L-3,4-Dihydroxybutan-2-one 4-phosphate <=> 6,7-Dimethyl-8-(D-ribityl)lumazine. 5-Amino-6-(1-D-ribitylamino)uracil + L-3,4-Dihydroxybutan-2-one 4-phosphate <=> 6,7-Dimethyl-8-(D-ribityl)lumazine + 2 H2O + Orthophosphate (R04457, EC 2.5.1.78). Catalysed by 6,7-dimethyl-8-ribityllumazine synthase: ribH (OG417_19960).
7. 6,7-Dimethyl-8-(D-ribityl)lumazine <=> Riboflavin. 2 6,7-Dimethyl-8-(D-ribityl)lumazine <=> Riboflavin + 5-Amino-6-(1-D-ribitylamino)uracil (R00066, EC 2.5.1.9). Catalysed by riboflavin synthase: OG417_19945.
8. Riboflavin <=> FMN. ATP + Riboflavin <=> ADP + FMN (R00549, EC 2.7.1.26). Catalysed by riboflavin kinase / FMN adenylyltransferase: OG417_17595.
9. FMN <=> FAD. ATP + FMN <=> Diphosphate + FAD (R00161, EC 2.7.7.2). Catalysed by riboflavin kinase / FMN adenylyltransferase: OG417_17595.

## Reaction sequence 15 (genes listed for only part of it)
1. L-Aspartate <=> 4-Phospho-L-aspartate. Reaction R00480 (OG417_01240), as in step 1 of reaction sequence 6.
2. 4-Phospho-L-aspartate <=> L-Aspartate 4-semialdehyde. Reaction R02291 (OG417_01235, OG417_47925), as in step 2 of reaction sequence 6.
3. L-Aspartate 4-semialdehyde <=> (2S,4S)-4-Hydroxy-2,3,4,5-tetrahydrodipicolinate. L-Aspartate 4-semialdehyde + Pyruvate <=> (2S,4S)-4-Hydroxy-2,3,4,5-tetrahydrodipicolinate + H2O (R10147, EC 4.3.3.7). Catalysed by 4-hydroxy-tetrahydrodipicolinate synthase: dapA (OG417_17740), OG417_33685, dapA (OG417_38290), OG417_48700.
4. (2S,4S)-4-Hydroxy-2,3,4,5-tetrahydrodipicolinate <=> 2,3,4,5-Tetrahydrodipicolinate. 2,3,4,5-Tetrahydrodipicolinate + NAD+ + H2O <=> (2S,4S)-4-Hydroxy-2,3,4,5-tetrahydrodipicolinate + NADH + H+ (R04198, EC 1.17.1.8). Catalysed by 4-hydroxy-tetrahydrodipicolinate reductase: dapB (OG417_17620), OG417_38295. Alternatively: 2,3,4,5-Tetrahydrodipicolinate + NADP+ + H2O <=> (2S,4S)-4-Hydroxy-2,3,4,5-tetrahydrodipicolinate + NADPH + H+ (R04199, EC 1.17.1.8). Catalysed by 4-hydroxy-tetrahydrodipicolinate reductase: dapB, OG417_38295.
5. 2,3,4,5-Tetrahydrodipicolinate <=> LL-2,6-Diaminoheptanedioate. Reaction R07613. No gene is listed for this step.
6. LL-2,6-Diaminoheptanedioate <=> meso-2,6-Diaminoheptanedioate (R02735, EC 5.1.1.7). Catalysed by diaminopimelate epimerase: dapF (OG417_17945).
7. meso-2,6-Diaminoheptanedioate <=> L-Lysine. meso-2,6-Diaminoheptanedioate <=> L-Lysine + CO2 (R00451, EC 4.1.1.20). Catalysed by diaminopimelate decarboxylase: lysA (OG417_08715), lysA (OG417_09525), OG417_42330.

## Reaction sequence 16 (genes listed for only part of it)
1. Chorismate <=> Isochorismate (R01717, EC 5.4.4.2). Catalysed by menaquinone-specific isochorismate synthase: OG417_29970.
2. Isochorismate <=> 2-Succinyl-5-enolpyruvyl-6-hydroxy-3-cyclohexene-1-carboxylate. Isochorismate + 2-Oxoglutarate <=> 2-Succinyl-5-enolpyruvyl-6-hydroxy-3-cyclohexene-1-carboxylate + CO2 (R08165, EC 2.2.1.9). Catalysed by 2-succinyl-5-enolpyruvyl-6-hydroxy-3-cyclohexene-1-carboxylate synthase: menD (OG417_30020).
3. 2-Succinyl-5-enolpyruvyl-6-hydroxy-3-cyclohexene-1-carboxylate <=> (1R,6R)-6-Hydroxy-2-succinylcyclohexa-2,4-diene-1-carboxylate. Reaction R08166. No gene is listed for this step.
4. (1R,6R)-6-Hydroxy-2-succinylcyclohexa-2,4-diene-1-carboxylate <=> 2-Succinylbenzoate. 2-Succinylbenzoate + H2O <=> (1R,6R)-6-Hydroxy-2-succinylcyclohexa-2,4-diene-1-carboxylate (R04031, EC 4.2.1.113). Catalysed by o-succinylbenzoate synthase: menC (OG417_08030), menC (OG417_08660), OG417_23210, menC (OG417_24375), menC (OG417_27850), OG417_30025.
5. 2-Succinylbenzoate <=> 2-Succinylbenzoyl-CoA. ATP + 2-Succinylbenzoate + CoA <=> AMP + Diphosphate + 2-Succinylbenzoyl-CoA (R04030, EC 6.2.1.26). Catalysed by o-succinylbenzoate---CoA ligase: OG417_30035.
6. 2-Succinylbenzoyl-CoA <=> 1,4-Dihydroxy-2-naphthoyl-CoA. 2-Succinylbenzoyl-CoA <=> 1,4-Dihydroxy-2-naphthoyl-CoA + H2O (R07263, EC 4.1.3.36). Catalysed by naphthoate synthase: OG417_12700, OG417_30030.
7. 1,4-Dihydroxy-2-naphthoyl-CoA <=> 1,4-Dihydroxy-2-naphthoate. Reaction R07262. No gene is listed for this step.
8. 1,4-Dihydroxy-2-naphthoate + all-trans-Polyprenyl diphosphate <=> Demethylmenaquinol. all-trans-Polyprenyl diphosphate + 1,4-Dihydroxy-2-naphthoate <=> Demethylmenaquinol + Diphosphate + CO2 (R10757, EC 2.5.1.74). Catalysed by 1,4-dihydroxy-2-naphthoate polyprenyltransferase: OG417_17675.
9. Demethylmenaquinol <=> Menaquinol. Demethylmenaquinol + S-Adenosyl-L-methionine <=> Menaquinol + S-Adenosyl-L-homocysteine (R09736, EC 2.1.1.163). Catalysed by demethylmenaquinone methyltransferase / 2-methoxy-6-polyprenyl-1,4-benzoquinol methylase: OG417_49470.

## Reaction sequence 17 (genes listed for only part of it)
1. Phosphoenolpyruvate + D-Erythrose 4-phosphate <=> 2-Dehydro-3-deoxy-D-arabino-heptonate 7-phosphate. Phosphoenolpyruvate + D-Erythrose 4-phosphate + H2O <=> 2-Dehydro-3-deoxy-D-arabino-heptonate 7-phosphate + Orthophosphate (R01826, EC 2.5.1.54). Catalysed by 3-deoxy-7-phosphoheptulonate synthase: OG417_36660; 3-deoxy-7-phosphoheptulonate synthase: aroF (OG417_19670).
2. 2-Dehydro-3-deoxy-D-arabino-heptonate 7-phosphate <=> 3-Dehydroquinate. 2-Dehydro-3-deoxy-D-arabino-heptonate 7-phosphate <=> 3-Dehydroquinate + Orthophosphate (R03083, EC 4.2.3.4). Catalysed by 3-dehydroquinate synthase: aroB (OG417_20315), aroB (OG417_31655).
3. 3-Dehydroquinate <=> 3-Dehydroshikimate. 3-Dehydroquinate <=> 3-Dehydroshikimate + H2O (R03084, EC 4.2.1.10). Catalysed by 3-dehydroquinate dehydratase II: aroQ (OG417_20320).
4. 3-Dehydroshikimate <=> Shikimate. Reaction R02413. No gene is listed for this step.
5. Shikimate <=> Shikimate 3-phosphate. ATP + Shikimate <=> ADP + Shikimate 3-phosphate (R02412, EC 2.7.1.71). Catalysed by shikimate kinase: OG417_20310.
6. Shikimate 3-phosphate <=> 5-O-(1-Carboxyvinyl)-3-phosphoshikimate. Phosphoenolpyruvate + Shikimate 3-phosphate <=> Orthophosphate + 5-O-(1-Carboxyvinyl)-3-phosphoshikimate (R03460, EC 2.5.1.19). Catalysed by 3-phosphoshikimate 1-carboxyvinyltransferase: aroA (OG417_14665), aroA (OG417_45220).
7. 5-O-(1-Carboxyvinyl)-3-phosphoshikimate <=> Chorismate. 5-O-(1-Carboxyvinyl)-3-phosphoshikimate <=> Chorismate + Orthophosphate (R01714, EC 4.2.3.5). Catalysed by chorismate synthase: aroC (OG417_20305).

## Reaction sequence 18 (genes listed for only part of it)
1. D-Glucose 1-phosphate <=> ADP-glucose. ATP + D-Glucose 1-phosphate <=> Diphosphate + ADP-glucose (R00948, EC 2.7.7.27). Catalysed by glucose-1-phosphate adenylyltransferase: glgC (OG417_11820).
2. ADP-glucose <=> Amylose. Reaction R02421. No gene is listed for this step.
3. Amylose <=> Starch (R02110, EC 2.4.1.18). Catalysed by 1,4-alpha-glucan branching enzyme: glgB (OG417_15955).
4. Starch <=> Maltodextrin. Starch + n H2O <=> (n+1) Maltodextrin (R11261, EC 3.2.1.68). Catalysed by isoamylase: glgX (OG417_06745), glgX (OG417_38565).
5. Maltodextrin <=> 1-alpha-D-[(1->4)-alpha-D-Glucosyl](n-1)-alpha-D-glucopyranoside (R01824, EC 5.4.99.15). Catalysed by (1->4)-alpha-D-glucan 1-alpha-D-glucosylmutase: treY (OG417_06750).
6. 1-alpha-D-[(1->4)-alpha-D-Glucosyl](n-1)-alpha-D-glucopyranoside <=> alpha,alpha-Trehalose. 1-alpha-D-[(1->4)-alpha-D-Glucosyl](n-1)-alpha-D-glucopyranoside + H2O <=> alpha,alpha-Trehalose + Maltodextrin (R11256, EC 3.2.1.141). Catalysed by maltooligosyltrehalose trehalohydrolase: treZ (OG417_06755).

## Reaction sequence 19
1. Chorismate <=> Prephenate (R01715, EC 5.4.99.5). Catalysed by chorismate mutase: OG417_51195; chorismate mutase: aroH (OG417_21175).
2. Prephenate <=> Phenylpyruvate. Prephenate <=> Phenylpyruvate + H2O + CO2 (R01373, EC 4.2.1.51). Catalysed by prephenate dehydratase: pheA (OG417_02755).
3. Phenylpyruvate <=> L-Phenylalanine. L-Phenylalanine + 2-Oxoglutarate <=> Phenylpyruvate + L-Glutamate (R00694, EC 2.6.1.1, 2.6.1.9). Catalysed by aspartate aminotransferase: OG417_00990, OG417_05320, OG417_19905; histidinol-phosphate aminotransferase: hisC, cobC, OG417_20710.

## Reaction sequence 20
1. L-Glutamate + L-Cysteine => gamma-L-Glutamyl-L-cysteine. ATP + L-Glutamate + L-Cysteine <=> ADP + Orthophosphate + gamma-L-Glutamyl-L-cysteine (R00894, EC 6.3.2.2). Catalysed by glutamate---cysteine ligase: egtA (OG417_15290).
2. New starting compound: L-Histidine => Hercynine. L-Histidine + 3 S-Adenosyl-L-methionine + H+ <=> Hercynine + 3 S-Adenosyl-L-homocysteine (R01169, EC 2.1.1.44). Catalysed by L-histidine Nalpha-methyltransferase: egtD (OG417_15305).

The pathway described above: Biosynthesis of secondary metabolites - Actinoallomurus sp. NBC_01490
KEGG pathway actq01110
Class: Pathway map
